Cofactor and Prosthetic Group Biosynthesis in Burkholderia gladioli
Subsystem of Burkholderia.gladioli_14_model (LanCong07/maize), a genome-scale metabolic model of Burkholderia gladioli. It holds 14 reactions.
The model file names no subsystems; reactions are grouped by the subsystem or pathway that their identifiers have in BiGG, VMH, KEGG or MetaCyc, so a group may be only a fragment of its pathway.

1. 4-amino-2-methyl-5-phosphomethylpyrimidine synthetase (AMPMS2)
   5-amino-1-(5-phospho-D-ribosyl)imidazole + H2O + NAD+ → 4-Amino-2-methyl-5-phosphomethylpyrimidine + 2 Formate + 3 H+ + NADH  (cytosol)
   MetaNetX MNXR142626

2. Phosphomethylpyrimidine kinase (PMPK), EC 2.7.4.7
   4-Amino-2-methyl-5-phosphomethylpyrimidine + ATP → 2-Methyl-4-amino-5-hydroxymethylpyrimidine diphosphate + ADP  (cytosol)
   MetaNetX MNXR143305

3. Thiamine-phosphate diphosphorylase (TMPPP), EC 2.5.1.3
   2-Methyl-4-amino-5-hydroxymethylpyrimidine diphosphate + 4-Methyl-5-(2-phosphoethyl)-thiazole + H+ → Diphosphate + Thiamin monophosphate  (cytosol)
   Rhea 22328, 22329; KEGG R03223; MetaNetX MNXR104908

4. Thiamine-phosphate kinase (TMPK), EC 2.7.4.16
   ATP + Thiamin monophosphate → ADP + Thiamine diphosphate  (cytosol)
   Rhea 15913, 15914; KEGG R00617; MetaNetX MNXR104907

5. 1-deoxy-D-xylulose 5-phosphate synthase (DXPS), EC 2.2.1.7
   Glyceraldehyde 3-phosphate + H+ + Pyruvate → CO2 + 1-deoxy-D-xylulose 5-phosphate  (cytosol)
   Rhea 12605, 12606; KEGG R05636; MetaNetX MNXR97831

6. FMN reductase (FMNRx), EC 1.5.1.-, 1.5.1.36, 1.5.1.39, 1.5.1.41, 1.5.1.42
   FMN C17H19N4O9P + H+ + NADH → Reduced FMN + NAD+  (cytosol)
   Rhea 21620, 21621; KEGG R05705; MetaNetX MNXR99607

7. MNXR18583 (DMBI)
   Reduced FMN + NADH + O2 ⇌ H+ + Barbiturate + 5,6-Dimethylbenzimidazole + D-Erythrose 4-phosphate + H2O + NAD+  (cytosol)

8. Isopentenyl-diphosphate D-isomerase (IPDDI), EC 5.3.3.2
   Isopentenyl diphosphate ⇌ Dimethylallyl diphosphate  (cytosol)
   Rhea 23284, 23285; KEGG R01123; MetaNetX MNXR100796

9. Dimethylallyltranstransferase (DMATT), EC 2.5.1.1
   Dimethylallyl diphosphate + Isopentenyl diphosphate → Geranyl diphosphate + Diphosphate  (cytosol)
   Rhea 22408, 22409; KEGG R01658; MetaNetX MNXR97512

10. Geranyltranstransferase (GRTT), EC 2.5.1.10
   Geranyl diphosphate + Isopentenyl diphosphate → Farnesyl diphosphate + Diphosphate  (cytosol)
   Rhea 19361, 19362; KEGG R02003; MetaNetX MNXR99634

11. Octaprenyl pyrophosphate synthase (OCTDPS), EC 2.5.1.90
   Farnesyl diphosphate + 5 Isopentenyl diphosphate → All-trans-Octaprenyl diphosphate + 5 Diphosphate  (cytosol)
   Rhea 27798, 27799; KEGG R09248; MetaNetX MNXR102153

12. 1,4-dihydroxy-2-naphthoate octaprenyltransferase (DHNAOT)
   1,4-Dihydroxy-2-naphthoate + All-trans-Octaprenyl diphosphate → 2-Demethylmenaquinone 8 + CO2 + H+ + Diphosphate  (cytosol)
   MetaNetX MNXR97406

13. Naphthoate synthase (NPHS), EC 4.1.3.36
   O-Succinylbenzoyl-CoA → CoA + 1,4-Dihydroxy-2-naphthoate  (cytosol)
   Rhea 15525, 15526; KEGG R04150; MetaNetX MNXR102012

14. PDBL_4
   Dihydroxyacetone phosphate + L-Glutamine + Alpha-D-Ribose 5-phosphate → L-Glutamate + 3 H2O + H+ + Phosphate + Pyridoxal 5'-phosphate  (cytosol)